Aminobenzoate degradation - Limnohabitans sp. DCL3
KEGG pathway lik00627
Organism: Limnohabitans sp. DCL3 (Prokaryotes > Bacteria > Betaproteobacteria > Limnohabitans)
Derived from the reference map by orthology, which does not show that the pathway is active here.
Only part of this genome's gene assignments is listed here.
Class: Metabolism > Xenobiotics biodegradation and metabolism

Reactions:
Benzonitrile => Benzamide. Benzonitrile + H2O <=> Benzamide (R05596, EC 4.2.1.84). Catalysed by nitrile hydratase subunit alpha: nthA (ACHEXK_00130).
